indole-3-acetate biosynthesis IV (bacteria) in an organism or community that the file does not name
Subsystem of akk_GCF_023516715.1 (Zhangjyfree/fast-mic-manuscript), a genome-scale metabolic model of an organism or community that the file does not name. It holds 7 reactions and 1 gene.

1. Acetamide amidohydrolase, EC 3.5.1.4
   H2O + Acetamide -> NH3 + Acetate  (cytosol)
   Genes: NZ_JAMGSI010000001_1_1072
   KEGG R00321; MetaNetX MNXR95815

2. 2-phenylacetamide amidohydrolase, EC 3.5.1.4
   H2O + H+ + 2-Phenylacetamide -> NH3 + PACT  (cytosol)
   Genes: NZ_JAMGSI010000001_1_1072
   KEGG R02540; MetaNetX MNXR95813

3. Indole-3-acetamide amidohydrolase, EC 3.5.1.4
   H2O + Indole-3-acetamide -> NH3 + Indoleacetate  (cytosol)
   Genes: NZ_JAMGSI010000001_1_1072
   KEGG R03096; MetaNetX MNXR95814

4. 4-Guanidinobutanamide amidohydrolase, EC 3.5.1.4
   H2O + 4-Guanidinobutanamide -> NH3 + 4-Guanidinobutanoate  (cytosol)
   Genes: NZ_JAMGSI010000001_1_1072
   KEGG R03180; MetaNetX MNXR95812

5. AMID5, EC 3.5.1.4
   H2O + Acrylamide -> NH3 + Acrylate  (cytosol)
   Genes: NZ_JAMGSI010000001_1_1072
   KEGG R05551; MetaNetX MNXR95816

6. Acylamide aminohydrolase, EC 3.5.1.4
   H2O + Benzamide -> NH3 + Benzoate  (cytosol)
   Genes: NZ_JAMGSI010000001_1_1072
   KEGG R05590; MetaNetX MNXR109702

7. Monocarboxylic acid amide amidohydrolase, EC 3.5.1.4
   H2O + Monocarboxylic acid amide -> NH3 + Carboxylic acid  (cytosol)
   Genes: NZ_JAMGSI010000001_1_1072
   KEGG R03909; MetaNetX MNXR108518